Reactions with no subsystem in Latilactobacillus fuchuensis DSM 14340 = JCM 11249 (part 2 of 3)
Subsystem of Lactobacillus fuchuensis DSM 14340 = JCM 11249 (Tjmoutinho/Lactobacillus), a genome-scale metabolic model of Latilactobacillus fuchuensis DSM 14340 = JCM 11249. It holds 318 reactions and 203 genes.

100. Lysophospholipase L2 (2-acylglycerophosphoethanolamine, n-C16:1) (rxn08842_c), EC 3.1.1.5
   H2O + 2-Acyl-sn-glycero-3-phosphoethanolamine hexadec-9-enoyl <=> H+ + Glycerophosphoethanolamine + hexadecenoate  (cytosol)
   Genes: 1423747_._3_._peg_._804

101. Lysophospholipase L1 (2-acylglycerophosphoglycerol, n-C16:1) (periplasm) (rxn08814_c), EC 3.1.1.5
   H2O + 1-Acyl-sn-glycero-3-phosphoglycerol hexadec-9-enoyl <=> H+ + Glycerophosphoglycerol + hexadecenoate  (cytosol)
   Genes: 1423747_._3_._peg_._804

102. Lysophospholipase L2 (2-acylglycerophosphoglycerol, n-C12:0) (rxn08845_c), EC 3.1.1.5
   H2O + 2-Acyl-sn-glycero-3-phosphoglycerol dodecanoyl <=> H+ + ddca + Glycerophosphoglycerol  (cytosol)
   Genes: 1423747_._3_._peg_._804

103. Lysophospholipase L1 (2-acylglycerophosphoglycerol, n-C12:0) (periplasm) (rxn08810_c), EC 3.1.1.5
   H2O + 1-Acyl-sn-glycero-3-phosphoglycerol dodecanoyl <=> H+ + ddca + Glycerophosphoglycerol  (cytosol)
   Genes: 1423747_._3_._peg_._804

104. Lysophospholipase L1 (2-acylglycerophosphoglycerol, n-C18:0) (periplasm) (rxn08815_c), EC 3.1.1.5
   H2O + 1-Acyl-sn-glycero-3-phosphoglycerol octadecanoyl <=> H+ + ocdca + Glycerophosphoglycerol  (cytosol)
   Genes: 1423747_._3_._peg_._804

105. Lysophospholipase L2 (2-acylglycerophosphoglycerol, n-C18:0) (rxn08850_c), EC 3.1.1.5
   H2O + 2-Acyl-sn-glycero-3-phosphoglycerol octadecanoyl <=> H+ + ocdca + Glycerophosphoglycerol  (cytosol)
   Genes: 1423747_._3_._peg_._804

106. Phospholipase A1 (phosphatidylglycerol, n-C18:0) (periplasm) (rxn09142_c), EC 3.1.1.32
   H+ + ocdca + 2-Acyl-sn-glycero-3-phosphoglycerol octadecanoyl => H2O + Phosphatidylglycerol dioctadecanoyl  (cytosol)

107. stearoyl-cardiolipin synthase (rxn10336_c)
   2 Phosphatidylglycerol dioctadecanoyl => Glycerol + Stearoylcardiolipin (B. subtilis)  (cytosol)

108. Phospholipase A1 (phosphatidylethanolamine, n-C18:0) (periplasm) (rxn09135_c), EC 3.1.1.32
   H+ + ocdca + 2-Acyl-sn-glycero-3-phosphoethanolamine (n-C18:0) => H2O + phosphatidylethanolamine dioctadecanoyl  (cytosol)

109. Phospholipase A1 (phosphatidate, n-C18:0) (periplasm) (rxn09128_c), EC 3.1.1.32
   H+ + ocdca + 2-octadecanoyl-sn-glycerol 3-phosphate => H2O + 1,2-dioctadecanoyl-sn-glycerol 3-phosphate  (cytosol)

110. CDP-diacylglycerol synthetase (n-C18:0) (rxn08311_c), EC 2.7.7.41
   CTP + 1,2-dioctadecanoyl-sn-glycerol 3-phosphate <=> PPi + H+ + CDP-1,2-dioctadecanoylglycerol  (cytosol)
   Genes: 1423747_._3_._peg_._1554

111. Phosphatidate phosphatase (n-C18:0) (rxn09067_c), EC 3.1.3.4
   H2O + 1,2-dioctadecanoyl-sn-glycerol 3-phosphate => Phosphate + H+ + 1,2-Diacyl-sn-glycerol dioctadecanoyl  (cytosol)

112. stearoyl-UDP-glucosyltransferase (monoglucosyl) (rxn10282_c)
   UDP-glucose + 1,2-Diacyl-sn-glycerol dioctadecanoyl => UDP + Monoglucosyl-1,2 distearoylglycerol  (cytosol)

113. stearoyl-UDP-glucosyltransferase (diglucosyl) (rxn10273_c)
   UDP-glucose + Monoglucosyl-1,2 distearoylglycerol => UDP + Diglucosyl-1,2 distearoylglycerol  (cytosol)

114. stearoyl-lipoteichoic acid synthesis (n=24), linked, unsubstituted (rxn10291_c), EC 2.7.8.12
   24 CDPglycerol + Diglucosyl-1,2 distearoylglycerol <=> 24 CMP + 24 H+ + Stearoyllipoteichoic acid (n=24), linked, unsubstituted  (cytosol)
   Genes: 1423747_._3_._peg_._1930

115. stearoyl-lipoteichoic acid synthesis (n=24), linked, glucose substituted (rxn10300_c), EC 2.4.1.52
   24 UDP-glucose + Stearoyllipoteichoic acid (n=24), linked, unsubstituted <=> 24 UDP + Stearoyllipoteichoic acid (n=24), linked, glucose substituted  (cytosol)
   Genes: 1423747_._3_._peg_._1933

116. stearoyl-lipoteichoic acid synthesis (n=24), unlinked, D-alanine substituted (rxn10318_c)
   24 ATP + 24 D-Alanine + Stearoyllipoteichoic acid (n=24), linked, unsubstituted => 24 PPi + 24 AMP + 48 H+ + Stearoyllipoteichoic acid (n=24), linked, D-alanine substituted  (cytosol)
   Genes: 1423747_._3_._peg_._2058

117. stearoyl-lipoteichoic acid synthesis (n=24), linked, N-acetylglucosamine substituted (rxn10309_c), EC 2.7.8.-
   24 UDP-N-acetylglucosamine + Stearoyllipoteichoic acid (n=24), linked, unsubstituted => 24 UDP + Stearoyllipoteichoic acid (n=24), linked, N-acetyl-D-glucosamine  (cytosol)

118. Lysophospholipase L1 (2-acylglycerophosphoglycerol, n-C14:1) (periplasm) (rxn08812_c), EC 3.1.1.5
   H2O + 1-Acyl-sn-glycero-3-phosphoglycerol tetradec-7-enoyl <=> H+ + Glycerophosphoglycerol + tetradecenoate  (cytosol)
   Genes: 1423747_._3_._peg_._804

119. Lysophospholipase L2 (2-acylglycerophosphoglycerol, n-C14:0) (rxn08846_c), EC 3.1.1.5
   H2O + 2-Acyl-sn-glycero-3-phosphoglycerol tetradecanoyl <=> H+ + Glycerophosphoglycerol + Myristic acid  (cytosol)
   Genes: 1423747_._3_._peg_._804

120. Lysophospholipase L2 (2-acylglycerophosphoglycerol, n-C18:1) (rxn08851_c), EC 3.1.1.5
   H2O + 2-Acyl-sn-glycero-3-phosphoglycerol octadec-11-enoyl <=> H+ + Glycerophosphoglycerol + octadecenoate  (cytosol)
   Genes: 1423747_._3_._peg_._804

121. Lysophospholipase L1 (2-acylglycerophosphoglycerol, n-C14:0) (periplasm) (rxn08811_c), EC 3.1.1.5
   H2O + 1-Acyl-sn-glycero-3-phosphoglycerol tetradecanoyl <=> H+ + Glycerophosphoglycerol + Myristic acid  (cytosol)
   Genes: 1423747_._3_._peg_._804

122. Lysophospholipase L1 (2-acylglycerophosphoglycerol, n-C18:1) (periplasm) (rxn08816_c), EC 3.1.1.5
   H2O + 1-Acyl-sn-glycero-3-phosphoglycerol octadec-11-enoyl <=> H+ + Glycerophosphoglycerol + octadecenoate  (cytosol)
   Genes: 1423747_._3_._peg_._804

123. Lysophospholipase L2 (2-acylglycerophosphoglycerol, n-C16:1) (rxn08849_c), EC 3.1.1.5
   H2O + 2-Acyl-sn-glycero-3-phosphoglycerol hexadec-9-enoyl <=> H+ + Glycerophosphoglycerol + hexadecenoate  (cytosol)
   Genes: 1423747_._3_._peg_._804

124. fatty-acid--CoA ligase (hexadecenoate), peroxisomal (rxn09450_c)
   ATP + CoA + hexadecenoate => PPi + AMP + Hexadecenoyl-CoA  (cytosol)
   Genes: 1423747_._3_._peg_._283

125. fatty-acid--CoA ligase (octadecenoate) (rxn09448_c)
   ATP + CoA + octadecenoate => PPi + AMP + Octadecenoyl-CoA  (cytosol)
   Genes: 1423747_._3_._peg_._283

126. anteisoheptadecanoyl-CDPdiacylglycerol-serine O-phosphatidyltransferase (rxn10227_c), EC 2.7.8.8
   L-Serine + CDP-1,2-dianteisoheptadecanoylglycerol => CMP + 2 H+ + Dianteisoheptadecanoylphosphatidylserine  (cytosol)

127. anteisoheptadecanoyl-phosphatidylserine decarboxylase (rxn10233_c), EC 4.1.1.65
   2 H+ + Dianteisoheptadecanoylphosphatidylserine => CO2 + Dianteisoheptadecanoylphosphatidylethanolamine  (cytosol)

128. anteisoheptadecanoyl-phosphatidic acid phosphatase (rxn10239_c), EC 3.1.3.4
   H2O + 1,2-dianteisoheptadecanoyl-sn-glycerol 3-phosphate => Phosphate + H+ + 1,2-Dianteisoheptadecanoyl-sn-glycerol  (cytosol)

129. anteisoheptadecanoyl-UDP-glucosyltransferase (monoglucosyl) (rxn10284_c)
   UDP-glucose + 1,2-Dianteisoheptadecanoyl-sn-glycerol => UDP + Monoglucosyl-1,2 dianteisoheptadecanoylglycerol  (cytosol)

130. anteisoheptadecanoyl-UDP-glucosyltransferase (diglucosyl) (rxn10275_c)
   UDP-glucose + Monoglucosyl-1,2 dianteisoheptadecanoylglycerol => UDP + Diglucosyl-1,2 dianteisoheptadecanoylglycerol  (cytosol)

131. anteisoheptadecanoyl-lipoteichoic acid synthesis (n=24), linked, unsubstituted (rxn10293_c), EC 2.7.8.12
   24 CDPglycerol + Diglucosyl-1,2 dianteisoheptadecanoylglycerol <=> 24 CMP + 24 H+ + Anteisoheptadecanoyllipoteichoic acid (n=24), linked, unsubstituted  (cytosol)
   Genes: 1423747_._3_._peg_._1930

132. anteisoheptadecanoyl-lipoteichoic acid synthesis (n=24), linked, glucose substituted (rxn10302_c), EC 2.4.1.52
   24 UDP-glucose + Anteisoheptadecanoyllipoteichoic acid (n=24), linked, unsubstituted <=> 24 UDP + Anteisoheptadecanoyllipoteichoic acid (n=24), linked, glucose substituted  (cytosol)
   Genes: 1423747_._3_._peg_._1933

133. anteisoheptadecanoyl-lipoteichoic acid synthesis (n=24), unlinked, D-alanine substituted (rxn10320_c)
   24 ATP + 24 D-Alanine + Anteisoheptadecanoyllipoteichoic acid (n=24), linked, unsubstituted => 24 PPi + 24 AMP + 48 H+ + Anteisoheptadecanoyllipoteichoic acid (n=24), linked, D-alanine substituted  (cytosol)
   Genes: 1423747_._3_._peg_._2058

134. anteisoheptadecanoyl-lipoteichoic acid synthesis (n=24), linked, N-acetylglucosamine substituted (rxn10311_c), EC 2.7.8.-
   24 UDP-N-acetylglucosamine + Anteisoheptadecanoyllipoteichoic acid (n=24), linked, unsubstituted => 24 UDP + Anteisoheptadecanoyllipoteichoic acid (n=24), linked, N-acetyl-D-glucosamine  (cytosol)

135. 12-methyl-tetra-decanoyl-ACP:[acyl-carrier-protein] transferase (rxn05451_c), EC 2.3.1.0
   CoA + 2 H+ + 12-methyl-tetra-decanoyl-ACP <=> fa4coa + ACP  (cytosol)
   Genes: 1423747_._3_._peg_._818

136. 12-methyl-tridecanoyl-ACP:[acyl-carrier-protein] transferase (rxn05455_c), EC 2.3.1.0
   CoA + 2 H+ + 12-methyl-tridecanoyl-ACP <=> fa1coa + ACP  (cytosol)
   Genes: 1423747_._3_._peg_._818

137. 15-methyl-hexa-decanoyl-ACP:[acyl-carrier-protein] transferase (rxn05454_c), EC 2.3.1.0
   CoA + 2 H+ + 15-methyl-hexa-decanoyl-ACP <=> fa11coa + ACP  (cytosol)
   Genes: 1423747_._3_._peg_._818

138. 3-methylbutanoyl-CoA:[acyl-carrier-protein] transferase (rxn05383_c), EC 2.3.1.0
   Isovaleryl-CoA + ACP <=> CoA + H+ + isovaleryl-ACP  (cytosol)
   Genes: 1423747_._3_._peg_._818

139. 3-methylbutanoyl-ACP:malonyl-[acyl-carrier-protein] C-acyltransferase (decarboxylating) (rxn05384_c), EC 2.3.1.0
   Malonyl-acyl-carrierprotein- + isovaleryl-ACP => CO2 + ACP + 5-methyl-3-oxo-hexanoyl-ACP  (cytosol)
   Genes: 1423747_._3_._peg_._816 and 1423747_._3_._peg_._820

140. 5-methyl-3-oxo-hexanoyl-ACP:NADP+ oxidoreductase (rxn05385_c), EC 1.1.1.0
   NADPH + H+ + 5-methyl-3-oxo-hexanoyl-ACP => NADP + 5-methyl-3-hydroxy-hexanoyl-ACP  (cytosol)

141. 5-methyl-3-hydroxy-hexanoyl-ACP hydro-lyase (rxn05386_c), EC 4.2.1.0
   5-methyl-3-hydroxy-hexanoyl-ACP => H2O + 5-methyl-trans-hex-2-enoyl-ACP  (cytosol)

142. 5-methyl-trans-hex-2-enoyl-ACP:NAD+ oxidoreductase (A-specific) (rxn05439_c), EC 1.3.1.0
   NADH + H+ + 5-methyl-trans-hex-2-enoyl-ACP => NAD + 5-methyl-hexanoyl-ACP  (cytosol)
   Genes: 1423747_._3_._peg_._810

143. 5-methyl-hexanoyl-ACP:malonyl-[acyl-carrier-protein] C-acyltransferase (decarboxylating) (rxn05388_c), EC 2.3.1.0
   Malonyl-acyl-carrierprotein- + 5-methyl-hexanoyl-ACP => CO2 + ACP + 7-methyl-3-oxo-octanoyl-ACP  (cytosol)
   Genes: 1423747_._3_._peg_._816 and 1423747_._3_._peg_._820

144. 7-methyl-3-oxo-octanoyl-ACP:NADP+ oxidoreductase (rxn05389_c), EC 1.1.1.0
   NADPH + H+ + 7-methyl-3-oxo-octanoyl-ACP => NADP + 7-methyl-3-hydroxy-octanoyl-ACP  (cytosol)

145. 7-methyl-3-hydroxy-octanoyl-ACP hydro-lyase (rxn05390_c), EC 4.2.1.0
   7-methyl-3-hydroxy-octanoyl-ACP => H2O + 7-methyl-trans-oct-2-enoyl-ACP  (cytosol)

146. 7-methyl-trans-oct-2-enoyl-ACP:NAD+ oxidoreductase (A-specific) (rxn05440_c), EC 1.3.1.0
   NADH + H+ + 7-methyl-trans-oct-2-enoyl-ACP => NAD + 7-methyl-octanoyl-ACP  (cytosol)
   Genes: 1423747_._3_._peg_._810

147. 7-methyl-octanoyl-ACP:malonyl-[acyl-carrier-protein] C-acyltransferase (decarboxylating) (rxn05392_c), EC 2.3.1.0
   Malonyl-acyl-carrierprotein- + 7-methyl-octanoyl-ACP => CO2 + ACP + 9-methyl-3-oxo-decanoyl-ACP  (cytosol)
   Genes: 1423747_._3_._peg_._816 and 1423747_._3_._peg_._820

148. 9-methyl-3-oxo-decanoyl-ACP:NADP+ oxidoreductase (rxn05393_c), EC 1.1.1.0
   NADPH + H+ + 9-methyl-3-oxo-decanoyl-ACP => NADP + 9-methyl-3-hydroxy-decanoyl-ACP  (cytosol)

149. 9-methyl-3-hydroxy-decanoyl-ACP hydro-lyase (rxn05394_c), EC 4.2.1.0
   9-methyl-3-hydroxy-decanoyl-ACP => H2O + 9-methyl-trans-dec-2-enoyl-ACP  (cytosol)

150. 9-methyl-trans-dec-2-enoyl-ACP:NAD+ oxidoreductase (A-specific) (rxn05441_c), EC 1.3.1.0
   NADH + H+ + 9-methyl-trans-dec-2-enoyl-ACP => NAD + 9-methyl-decanoyl-ACP  (cytosol)
   Genes: 1423747_._3_._peg_._810

151. 9-methyl-decanoyl-ACP:malonyl-[acyl-carrier-protein] C-acyltransferase (decarboxylating) (rxn05396_c), EC 2.3.1.0
   Malonyl-acyl-carrierprotein- + 9-methyl-decanoyl-ACP => CO2 + ACP + 11-methyl-3-oxo-dodecanoyl-ACP  (cytosol)
   Genes: 1423747_._3_._peg_._816 and 1423747_._3_._peg_._820

152. 11-methyl-3-oxo-dodecanoyl-ACP:NADP+ oxidoreductase (rxn05397_c), EC 1.1.1.0
   NADPH + H+ + 11-methyl-3-oxo-dodecanoyl-ACP => NADP + 11-methyl-3-hydroxy-dodecanoyl-ACP  (cytosol)

153. 11-methyl-3-hydroxy-dodecanoyl-ACP hydro-lyase (rxn05398_c), EC 4.2.1.0
   11-methyl-3-hydroxy-dodecanoyl-ACP => H2O + 11-methyl-trans-dodec-2-enoyl-ACP  (cytosol)

154. 11-methyl-trans-dodec-2-enoyl-ACP:NAD+ oxidoreductase (A-specific) (rxn05442_c), EC 1.3.1.0
   NADH + H+ + 11-methyl-trans-dodec-2-enoyl-ACP => NAD + 11-methyl-dodecanoyl-ACP  (cytosol)
   Genes: 1423747_._3_._peg_._810

155. 11-methyl-dodecanoyl-ACP:malonyl-[acyl-carrier-protein] C-acyltransferase (decarboxylating) (rxn05400_c), EC 2.3.1.0
   Malonyl-acyl-carrierprotein- + 11-methyl-dodecanoyl-ACP => CO2 + ACP + 13-methyl-3-oxo-tetra-decanoyl-ACP  (cytosol)
   Genes: 1423747_._3_._peg_._816 and 1423747_._3_._peg_._820

156. 13-methyl-3-oxo-tetra-decanoyl-ACP:NADP+ oxidoreductase (rxn05401_c), EC 1.1.1.0
   NADPH + H+ + 13-methyl-3-oxo-tetra-decanoyl-ACP => NADP + 13-methyl-3-hydroxy-tetra-decanoyl-ACP  (cytosol)

157. 13-methyl-3-hydroxy-tetra-decanoyl-ACP hydro-lyase (rxn05402_c), EC 4.2.1.0
   13-methyl-3-hydroxy-tetra-decanoyl-ACP => H2O + 13-methyl-trans-tetra-dec-2-enoyl-ACP  (cytosol)

158. 13-methyl-trans-tetra-dec-2-enoyl-ACP:NAD+ oxidoreductase (A-specific) (rxn05443_c), EC 1.3.1.0
   NADH + H+ + 13-methyl-trans-tetra-dec-2-enoyl-ACP => NAD + 13-methyl-tetra-decanoyl-ACP  (cytosol)
   Genes: 1423747_._3_._peg_._810

159. 13-methyl-tetra-decanoyl-ACP:malonyl-[acyl-carrier-protein] C-acyltransferase (decarboxylating) (rxn05404_c), EC 2.3.1.0
   Malonyl-acyl-carrierprotein- + 13-methyl-tetra-decanoyl-ACP => CO2 + ACP + 15-methyl-3-oxo-hexa-decanoyl-ACP  (cytosol)
   Genes: 1423747_._3_._peg_._816 and 1423747_._3_._peg_._820

160. 15-methyl-3-oxo-hexa-decanoyl-ACP:NADP+ oxidoreductase (rxn05405_c), EC 1.1.1.0
   NADPH + H+ + 15-methyl-3-oxo-hexa-decanoyl-ACP => NADP + 15-methyl-3-hydroxy-hexa-decanoyl-ACP  (cytosol)

161. 15-methyl-3-hydroxy-hexa-decanoyl-ACP hydro-lyase (rxn05406_c), EC 4.2.1.0
   15-methyl-3-hydroxy-hexa-decanoyl-ACP => H2O + 15-methyl-trans-hexa-dec-2-enoyl-ACP  (cytosol)

162. 15-methyl-trans-hexa-dec-2-enoyl-ACP:NAD+ oxidoreductase (A-specific) (rxn05444_c), EC 1.3.1.0
   NADH + H+ + 15-methyl-trans-hexa-dec-2-enoyl-ACP => NAD + 15-methyl-hexa-decanoyl-ACP  (cytosol)
   Genes: 1423747_._3_._peg_._810

163. 4-methyl-3-oxo-hexanoyl-ACP:NADP+ oxidoreductase (rxn05360_c), EC 1.1.1.0
   NADPH + H+ + 4-methyl-3-oxo-hexanoyl-ACP => NADP + 4-methyl-3-hydroxy-hexanoyl-ACP  (cytosol)

164. 4-methyl-3-hydroxy-hexanoyl-ACP hydro-lyase (rxn05361_c), EC 4.2.1.0
   4-methyl-3-hydroxy-hexanoyl-ACP => H2O + 4-methyl-trans-hex-2-enoyl-ACP  (cytosol)

165. 4-methyl-trans-hex-2-enoyl-ACP:NAD+ oxidoreductase (A-specific) (rxn05433_c), EC 1.3.1.0
   NADH + H+ + 4-methyl-trans-hex-2-enoyl-ACP => NAD + 4-methyl-hexanoyl-ACP  (cytosol)
   Genes: 1423747_._3_._peg_._810

166. 4-methyl-hexanoyl-ACP:malonyl-[acyl-carrier-protein] C-acyltransferase (decarboxylating) (rxn05363_c), EC 2.3.1.0
   Malonyl-acyl-carrierprotein- + 4-methyl-hexanoyl-ACP => CO2 + ACP + 6-methyl-3-oxo-octanoyl-ACP  (cytosol)
   Genes: 1423747_._3_._peg_._816 and 1423747_._3_._peg_._820

167. 6-methyl-3-oxo-octanoyl-ACP:NADP+ oxidoreductase (rxn05364_c), EC 1.1.1.0
   NADPH + H+ + 6-methyl-3-oxo-octanoyl-ACP => NADP + 6-methyl-3-hydroxy-octanoyl-ACP  (cytosol)

168. 6-methyl-3-hydroxy-octanoyl-ACP hydro-lyase (rxn05365_c), EC 4.2.1.0
   6-methyl-3-hydroxy-octanoyl-ACP => H2O + 6-methyl-trans-oct-2-enoyl-ACP  (cytosol)

169. 6-methyl-trans-oct-2-enoyl-ACP:NAD+ oxidoreductase (A-specific) (rxn05434_c), EC 1.3.1.0
   NADH + H+ + 6-methyl-trans-oct-2-enoyl-ACP => NAD + 6-methyl-octanoyl-ACP  (cytosol)
   Genes: 1423747_._3_._peg_._810

170. 6-methyl-octanoyl-ACP:malonyl-[acyl-carrier-protein] C-acyltransferase (decarboxylating) (rxn05367_c), EC 2.3.1.0
   Malonyl-acyl-carrierprotein- + 6-methyl-octanoyl-ACP => CO2 + ACP + 8-methyl-3-oxo-decanoyl-ACP  (cytosol)
   Genes: 1423747_._3_._peg_._816 and 1423747_._3_._peg_._820

171. 8-methyl-3-oxo-decanoyl-ACP:NADP+ oxidoreductase (rxn05368_c), EC 1.1.1.0
   NADPH + H+ + 8-methyl-3-oxo-decanoyl-ACP => NADP + 8-methyl-3-hydroxy-decanoyl-ACP  (cytosol)

172. 8-methyl-3-hydroxy-decanoyl-ACP hydro-lyase (rxn05369_c), EC 4.2.1.0
   8-methyl-3-hydroxy-decanoyl-ACP => H2O + 8-methyl-trans-dec-2-enoyl-ACP  (cytosol)

173. 8-methyl-trans-dec-2-enoyl-ACP:NAD+ oxidoreductase (A-specific) (rxn05435_c), EC 1.3.1.0
   NADH + H+ + 8-methyl-trans-dec-2-enoyl-ACP => NAD + 8-methyl-decanoyl-ACP  (cytosol)
   Genes: 1423747_._3_._peg_._810

174. 8-methyl-decanoyl-ACP:malonyl-[acyl-carrier-protein] C-acyltransferase (decarboxylating) (rxn05371_c), EC 2.3.1.0
   Malonyl-acyl-carrierprotein- + 8-methyl-decanoyl-ACP => CO2 + ACP + 10-methyl-3-oxo-dodecanoyl-ACP  (cytosol)
   Genes: 1423747_._3_._peg_._816 and 1423747_._3_._peg_._820

175. 10-methyl-3-oxo-dodecanoyl-ACP:NADP+ oxidoreductase (rxn05372_c), EC 1.1.1.0
   NADPH + H+ + 10-methyl-3-oxo-dodecanoyl-ACP => NADP + 10-methyl-3-hydroxy-dodecanoyl-ACP  (cytosol)

176. 10-methyl-3-hydroxy-dodecanoyl-ACP hydro-lyase (rxn05373_c), EC 4.2.1.0
   10-methyl-3-hydroxy-dodecanoyl-ACP => H2O + 10-methyl-trans-dodec-2-enoyl-ACP  (cytosol)

177. 10-methyl-trans-dodec-2-enoyl-ACP:NAD+ oxidoreductase (A-specific) (rxn05436_c), EC 1.3.1.0
   NADH + H+ + 10-methyl-trans-dodec-2-enoyl-ACP => NAD + 10-methyl-dodecanoyl-ACP  (cytosol)
   Genes: 1423747_._3_._peg_._810

178. 10-methyl-dodecanoyl-ACP:malonyl-[acyl-carrier-protein] C-acyltransferase (decarboxylating) (rxn05375_c), EC 2.3.1.0
   Malonyl-acyl-carrierprotein- + 10-methyl-dodecanoyl-ACP => CO2 + ACP + 12-methyl-3-oxo-tetra-decanoyl-ACP  (cytosol)
   Genes: 1423747_._3_._peg_._816 and 1423747_._3_._peg_._820

179. 12-methyl-3-oxo-tetra-decanoyl-ACP:NADP+ oxidoreductase (rxn05376_c), EC 1.1.1.0
   NADPH + H+ + 12-methyl-3-oxo-tetra-decanoyl-ACP => NADP + 12-methyl-3-hydroxy-tetra-decanoyl-ACP  (cytosol)

180. 12-methyl-3-hydroxy-tetra-decanoyl-ACP hydro-lyase (rxn05377_c), EC 4.2.1.0
   12-methyl-3-hydroxy-tetra-decanoyl-ACP => H2O + 12-methyl-trans-tetra-dec-2-enoyl-ACP  (cytosol)

181. 12-methyl-trans-tetra-dec-2-enoyl-ACP:NAD+ oxidoreductase (A-specific) (rxn05437_c), EC 1.3.1.0
   NADH + H+ + 12-methyl-trans-tetra-dec-2-enoyl-ACP => NAD + 12-methyl-tetra-decanoyl-ACP  (cytosol)
   Genes: 1423747_._3_._peg_._810

182. 12-methyl-tetra-decanoyl-ACP:malonyl-[acyl-carrier-protein] C-acyltransferase (decarboxylating) (rxn05379_c), EC 2.3.1.0
   Malonyl-acyl-carrierprotein- + 12-methyl-tetra-decanoyl-ACP => CO2 + ACP + 14-methyl-3-oxo-hexa-decanoyl-ACP  (cytosol)
   Genes: 1423747_._3_._peg_._816 and 1423747_._3_._peg_._820

183. 14-methyl-3-oxo-hexa-decanoyl-ACP:NADP+ oxidoreductase (rxn05380_c), EC 1.1.1.0
   NADPH + H+ + 14-methyl-3-oxo-hexa-decanoyl-ACP => NADP + 14-methyl-3-hydroxy-hexa-decanoyl-ACP  (cytosol)

184. 14-methyl-3-hydroxy-hexa-decanoyl-ACP hydro-lyase (rxn05381_c), EC 4.2.1.0
   14-methyl-3-hydroxy-hexa-decanoyl-ACP => H2O + 14-methyl-trans-hexa-dec-2-enoyl-ACP  (cytosol)

185. 14-methyl-trans-hexa-dec-2-enoyl-ACP:NAD+ oxidoreductase (A-specific) (rxn05438_c), EC 1.3.1.0
   NADH + H+ + 14-methyl-trans-hexa-dec-2-enoyl-ACP => NAD + 14-methyl-hexa-decanoyl-ACP  (cytosol)
   Genes: 1423747_._3_._peg_._810

186. isohexadecanoyl-lipoteichoic acid synthesis (n=24), linked, unsubstituted (rxn10297_c), EC 2.7.8.12
   24 CDPglycerol + Diglucosyl-1,2 diisohexadecanoylglycerol <=> 24 CMP + 24 H+ + Isohexadecanoyllipoteichoic acid (n=24), linked, unsubstituted  (cytosol)
   Genes: 1423747_._3_._peg_._1930

187. isohexadecanoyl-lipoteichoic acid synthesis (n=24), unlinked, D-alanine substituted (rxn10324_c)
   24 ATP + 24 D-Alanine + Isohexadecanoyllipoteichoic acid (n=24), linked, unsubstituted => 24 PPi + 24 AMP + 48 H+ + Isohexadecanoyllipoteichoic acid (n=24), linked, D-alanine substituted  (cytosol)
   Genes: 1423747_._3_._peg_._2058

188. isohexadecanoyl-lipoteichoic acid synthesis (n=24), linked, glucose substituted (rxn10306_c), EC 2.4.1.52
   24 UDP-glucose + Isohexadecanoyllipoteichoic acid (n=24), linked, unsubstituted <=> 24 UDP + Isohexadecanoyllipoteichoic acid (n=24), linked, glucose substituted  (cytosol)
   Genes: 1423747_._3_._peg_._1933

189. DNA replication (rxn13783_c)
   => DNA replication  (cytosol)
   Genes: 1423747_._3_._peg_._1179 and 1423747_._3_._peg_._1180 and 1423747_._3_._peg_._1183 and 1423747_._3_._peg_._1184 and 1423747_._3_._peg_._1186 and 1423747_._3_._peg_._1955 and 1423747_._3_._peg_._280 and 1423747_._3_._peg_._295 and 1423747_._3_._peg_._296 and 1423747_._3_._peg_._304 and 1423747_._3_._peg_._333 and 1423747_._3_._peg_._709 and 1423747_._3_._peg_._729 and 1423747_._3_._peg_._778 and 1423747_._3_._peg_._89 and 1423747_._3_._peg_._894 and 1423747_._3_._peg_._936 and 1423747_._3_._peg_._937 and 1423747_._3_._peg_._95

190. ATP:D-ribose-5-phosphate 1-phosphotransferase (rxn00771_c), EC 2.7.1.18
   ATP + H+ + ribose-5-phosphate <=> ADP + Ribose 1,5-bisphosphate  (cytosol)
   Genes: 1423747_._3_._peg_._1682

191. Deoxylimonate A-ring-lactonohydrolase (rxn06488_c), EC 3.1.1.46
   H2O + Deoxylimonate <=> H+ + Deoxylimononic acid D-ring-lactone  (cytosol)
   Genes: 1423747_._3_._peg_._804

192. isohexadecanoyl-phosphatidate cytidylyltransferase (rxn10225_c), EC 2.7.7.41
   CTP + 1,2-diisohexadecanoyl-sn-glycerol 3-phosphate <=> PPi + H+ + CDP-1,2-diisohexadecanoylglycerol  (cytosol)
   Genes: 1423747_._3_._peg_._1554

193. rxn03463 (rxn03463_c), EC 2.4.99.8
   CMP-N-acetylneuraminate + GT1a <=> CMP + H+ + GQ1  (cytosol)
   Genes: 1423747_._3_._peg_._738

194. Acylneuraminyl hydrolase (rxn03465_c), EC 3.2.1.18
   Neu5Ac + GT1b <=> H2O + GQ1  (cytosol)
   Genes: 1423747_._3_._peg_._451 or 1423747_._3_._peg_._913

195. Lactose galactohydrolase (rxn00816_c), EC 3.2.1.108, 3.2.1.23
   H2O + LACT <=> D-Glucose + Galactose  (cytosol)
   Genes: (1423747_._3_._peg_._1098 or 1423747_._3_._peg_._126) or (1423747_._3_._peg_._1098 or 1423747_._3_._peg_._126)

196. D-Glucose-1-phosphate:D-glucose-1-phosphate 6-phosphotransferase (rxn00013_c), EC 2.7.1.41
   2 H+ + 2 Glucose-1-phosphate <=> D-Glucose + D-glucose-1,6-biphosphate  (cytosol)
   Genes: 1423747_._3_._peg_._1465

197. D-glucose aldose-ketose-isomerase (rxn00223_c), EC 5.3.1.5
   D-Glucose <=> D-Fructose  (cytosol)
   Genes: 1423747_._3_._peg_._408 or 1423747_._3_._peg_._1618

198. ATP:D-fructose 6-phosphotransferase (rxn00547_c), EC 2.7.1.1, 2.7.1.4
   ATP + D-Fructose <=> ADP + H+ + D-fructose-6-phosphate  (cytosol)
   Genes: 1423747_._3_._peg_._1104

199. ITP:D-fructose-6-phosphate 1-phosphotransferase (rxn00557_c), EC 2.7.1.11
   ITP + D-fructose-6-phosphate <=> H+ + IDP + D-fructose-1,6-bisphosphate  (cytosol)
   Genes: 1423747_._3_._peg_._1645

200. UTP:D-fructose-6-phosphate 1-phosphotransferase (rxn00556_c), EC 2.7.1.11
   UTP + D-fructose-6-phosphate <=> UDP + H+ + D-fructose-1,6-bisphosphate  (cytosol)
   Genes: 1423747_._3_._peg_._1645

201. ADP:D-fructose-6-phosphate 1-phosphotransferase (rxn04043_c), EC 2.7.1.146
   ADP + D-fructose-6-phosphate <=> AMP + 2 H+ + D-fructose-1,6-bisphosphate  (cytosol)
   Genes: 1423747_._3_._peg_._1524

202. CTP:D-fructose-6-phosphate 1-phosphotransferase (rxn00554_c), EC 2.7.1.11
   CTP + D-fructose-6-phosphate <=> H+ + CDP + D-fructose-1,6-bisphosphate  (cytosol)
   Genes: 1423747_._3_._peg_._1645

203. D-mannose-6-phosphate aldose-ketose-isomerase (rxn00559_c), EC 5.3.1.8
   D-mannose-6-phosphate <=> D-fructose-6-phosphate  (cytosol)
   Genes: 1423747_._3_._peg_._1693

204. D-glucose-6-phosphate aldose-ketose-isomerase (rxn00558_c), EC 5.3.1.9
   D-glucose-6-phosphate <=> D-fructose-6-phosphate  (cytosol)
   Genes: 1423747_._3_._peg_._1618

205. beta-glucosidase (methyl-alpha-D-glucoside) (rxn09978_c), EC 3.2.1.21
   H2O + alpha-Methyl-D-glucoside <=> D-Glucose + Methanol  (cytosol)
   Genes: 1423747_._3_._peg_._451 or 1423747_._3_._peg_._913

206. beta-glucosidase (rxn09979_c), EC 3.2.1.21
   H2O + beta-Methylglucoside <=> D-Glucose + Methanol  (cytosol)
   Genes: 1423747_._3_._peg_._451 or 1423747_._3_._peg_._913

207. Gal-beta1->3GalNAc-beta1->4Gal-beta1->4Glc-beta1->1'Cer galactohydrolase (rxn03462_c), EC 3.2.1.23
   H2O + GA1 <=> Galactose + GA2  (cytosol)
   Genes: 1423747_._3_._peg_._1098 or 1423747_._3_._peg_._126

208. rxn06752 (rxn06752_c), EC 3.2.1.18
   H2O + GM2 <=> Neu5Ac + GA2  (cytosol)
   Genes: 1423747_._3_._peg_._451 or 1423747_._3_._peg_._913

209. rxn06394 (rxn06394_c), EC 3.2.1.18
   Neu5Ac + LacCer <=> H2O + GM3  (cytosol)
   Genes: 1423747_._3_._peg_._451 or 1423747_._3_._peg_._913

210. rxn03467 (rxn03467_c), EC 3.2.1.18
   H2O + GT1b <=> Neu5Ac + GD1b  (cytosol)
   Genes: 1423747_._3_._peg_._451 or 1423747_._3_._peg_._913

211. rxn06760 (rxn06760_c), EC 3.2.1.18
   Neu5Ac + GM1 <=> H2O + GD1a  (cytosol)
   Genes: 1423747_._3_._peg_._451 or 1423747_._3_._peg_._913

212. rxn03185 (rxn03185_c), EC 2.4.99.8
   CMP-N-acetylneuraminate + GD1a <=> CMP + H+ + GT1b  (cytosol)
   Genes: 1423747_._3_._peg_._738

213. rxn06759 (rxn06759_c), EC 2.4.99.8
   CMP-N-acetylneuraminate + GM1 <=> CMP + H+ + GD1b  (cytosol)
   Genes: 1423747_._3_._peg_._738

214. ATP:nucleoside-phosphate phosphotransferase (rxn05814_c), EC 2.7.4.4
   ATP + Nucleoside phosphate <=> ADP + NDP  (cytosol)
   Genes: 1423747_._3_._peg_._732

215. CDP-diacylglycerol synthetase (n-C14:1) (rxn08308_c), EC 2.7.7.41
   CTP + 1,2-ditetradec-7-enoyl-sn-glycerol 3-phosphate <=> PPi + H+ + CDP-1,2-ditetradec-7-enoylglycerol  (cytosol)
   Genes: 1423747_._3_._peg_._1554

216. quinone reductase (rxn08976_c), EC 1.6.5.2, 1.6.5.3
   NADH + H+ + 2-Demethylmenaquinone 8 => NAD + 2-Demethylmenaquinol 8  (cytosol)
   Genes: 1423747_._3_._peg_._1257